Pathway: Starch and sucrose metabolism - Escherichia coli ATCC 8739
KEGG pathway ecl00500
Organism: Escherichia coli ATCC 8739 (Prokaryotes > Bacteria > Enterobacteria > Escherichia)
The steps and any description are KEGG's general ones. This genome's genes are matched to them by orthology.
Class: Metabolism > Carbohydrate metabolism

[Glycogen biosynthesis, glucose-1P => glycogen/starch (module M00854, complete in this genome)]
(1) D-Glucose 1-phosphate => UDP-glucose. UTP + D-Glucose 1-phosphate <=> Diphosphate + UDP-glucose (R00289, EC 2.7.7.9). Catalysed by UTP--glucose-1-phosphate uridylyltransferase: EcolC_1600, EcolC_2391.
(2) UDP-glucose => Amylose. Reaction R00292. No gene is listed for this step.
(3) From the substrate of step 1: D-Glucose 1-phosphate => ADP-glucose. ATP + D-Glucose 1-phosphate <=> Diphosphate + ADP-glucose (R00948, EC 2.7.7.27). Catalysed by glucose-1-phosphate adenylyltransferase: EcolC_0282.
(4) ADP-glucose => Amylose. ADP-glucose + Amylose <=> ADP + Amylose (R02421, EC 2.4.1.21). Catalysed by starch synthase: EcolC_0283.
(5) Amylose <=> Starch (R02110, EC 2.4.1.18). Catalysed by 1,4-alpha-glucan branching enzyme: EcolC_0280.

[Glycogen degradation, glycogen => glucose-6P (module M00855, complete in this genome)]
(1) Starch => D-Glucose 1-phosphate. Starch + Orthophosphate <=> Amylose + D-Glucose 1-phosphate (R02111, EC 2.4.1.1). Catalysed by glycogen phosphorylase: EcolC_0284, EcolC_0296; 4-alpha-glucanotransferase: EcolC_0297; glycogen debranching enzyme: EcolC_0281.
(2) D-Glucose 1-phosphate <=> D-Glucose 6-phosphate (R08639, EC 5.4.2.2). Catalysed by phosphoglucomutase: EcolC_2968.

[Further reactions]
D-Glucose => D-Glucose 6-phosphate. ATP + D-Glucose <=> ADP + D-Glucose 6-phosphate (R00299, EC 2.7.1.2). Catalysed by glucokinase: EcolC_1281.
alpha,alpha-Trehalose => D-Glucose. alpha,alpha-Trehalose + H2O <=> 2 D-Glucose (R00010, EC 3.2.1.28). Catalysed by alpha,alpha-trehalase: EcolC_0198, EcolC_2429.
beta-D-Glucose 1-phosphate <=> D-Glucose 6-phosphate (R11310, EC 5.4.2.6). Catalysed by beta-phosphoglucomutase: EcolC_2308.
D-Glucose 6-phosphate <=> D-Fructose 6-phosphate (R00771, EC 5.3.1.9). Catalysed by glucose-6-phosphate isomerase: EcolC_4005.
UDP-glucose + D-Glucose 6-phosphate => alpha,alpha'-Trehalose 6-phosphate. UDP-glucose + alpha-D-Glucose 6-phosphate <=> UDP + alpha,alpha'-Trehalose 6-phosphate (R02737, EC 2.4.1.15). Catalysed by trehalose 6-phosphate synthase: EcolC_1738.
alpha,alpha'-Trehalose 6-phosphate => D-Glucose + D-Glucose 6-phosphate. H2O + alpha,alpha'-Trehalose 6-phosphate <=> D-Glucose + D-Glucose 6-phosphate (R00837, EC 3.2.1.122, 3.2.1.93). Catalysed by trehalose-6-phosphate hydrolase: EcolC_3772; maltose-6'-phosphate glucosidase: EcolC_0021.
alpha,alpha'-Trehalose 6-phosphate => alpha,alpha-Trehalose. alpha,alpha'-Trehalose 6-phosphate + H2O <=> alpha,alpha-Trehalose + Orthophosphate (R02778, EC 3.1.3.12). Catalysed by trehalose 6-phosphate phosphatase: EcolC_1737.
alpha,alpha-Trehalose => alpha,alpha'-Trehalose 6-phosphate. alpha,alpha-Trehalose + Protein N(pi)-phospho-L-histidine <=> alpha,alpha'-Trehalose 6-phosphate + Protein histidine (R02780, EC 2.7.1.201). Catalysed by sugar PTS system EIIA component: EcolC_1261; trehalose PTS system EIIBC or EIIBCA component: EcolC_3771.
D-Glucose 1-phosphate + ADP-glucose => alpha-Maltose 1-phosphate. ADP-glucose + D-Glucose 1-phosphate <=> ADP + alpha-Maltose 1-phosphate (R11530, EC 2.4.1.342). Catalysed by alpha-maltose-1-phosphate synthase: EcolC_3180.
Cellobiose => D-Glucose. Cellobiose + H2O <=> 2 D-Glucose (R00306, EC 3.2.1.21). Catalysed by beta-glucosidase: EcolC_1515.
Cellobiose => 6-Phospho-beta-D-glucosyl-(1,4)-D-glucose. Protein N(pi)-phospho-L-histidine + Cellobiose <=> Protein histidine + 6-Phospho-beta-D-glucosyl-(1,4)-D-glucose (R11172, EC 2.7.1.205). Catalysed by cellobiose PTS system EIIA component: EcolC_1896; cellobiose PTS system EIIB component: EcolC_1894; cellobiose PTS system EIIC component: EcolC_1895.
6-Phospho-beta-D-glucosyl-(1,4)-D-glucose => D-Glucose 6-phosphate + D-Glucose. 6-Phospho-beta-D-glucosyl-(1,4)-D-glucose + H2O <=> D-Glucose + D-Glucose 6-phosphate (R00839, EC 3.2.1.86). Catalysed by 6-phospho-beta-glucosidase: EcolC_1898; 6-phospho-beta-glucosidase: EcolC_0808, EcolC_0996, EcolC_4273.
Cellodextrin => Cellobiose + D-Glucose. Cellodextrin + (n-2) H2O <=> (n-2) D-Glucose + Cellobiose (R02887, EC 3.2.1.21). Catalysed by beta-glucosidase: EcolC_1515.
Starch <=> Dextrin + Maltose (R02112, EC 3.2.1.1). Catalysed by alpha-amylase: EcolC_0143, EcolC_1712.
Maltose => D-Glucose. Maltose + H2O <=> 2 D-Glucose (R00028, EC 3.2.1.20). Catalysed by alpha-glucosidase: EcolC_3230.
Maltose => Maltose 6'-phosphate. Protein N(pi)-phospho-L-histidine + Maltose <=> Protein histidine + Maltose 6'-phosphate (R04111, EC 2.7.1.208). Catalysed by alpha-glucoside PTS system EIICB component: EcolC_0020; sugar PTS system EIIA component: EcolC_1261.
Maltose 6'-phosphate => D-Glucose + D-Glucose 6-phosphate. H2O + Maltose 6'-phosphate <=> D-Glucose + D-Glucose 6-phosphate (R00838, EC 3.2.1.122). Catalysed by maltose-6'-phosphate glucosidase: EcolC_0021.
Maltose => D-Glucose + Amylose. Amylose + n D-Glucose <=> n Maltose (R05196, EC 2.4.1.25). Catalysed by 4-alpha-glucanotransferase: EcolC_0297.
Maltodextrin => Maltose. Maltodextrin + H2O <=> Maltose (R11262, EC 3.2.1.1). Catalysed by alpha-amylase: EcolC_0143, EcolC_1712.
Sucrose => D-Glucose + D-Fructose. Sucrose + H2O <=> D-Fructose + D-Glucose (R00801, EC 3.2.1.20). Catalysed by alpha-glucosidase: EcolC_3230.
D-Fructose => D-Fructose 6-phosphate. ATP + D-Fructose <=> ADP + D-Fructose 6-phosphate (R00760, EC 2.7.1.4). Catalysed by fructokinase: EcolC_3238.
UDP-glucose => Cellulose. UDP-glucose + Cellulose <=> UDP + Cellulose (R02889, EC 2.4.1.12). Catalysed by cellulose synthase (UDP-forming): EcolC_0184.
beta-D-Glucoside => D-Glucose. beta-D-Glucoside + H2O <=> D-Glucose + ROH (R03527, EC 3.2.1.21). Catalysed by beta-glucosidase: EcolC_1515.

[Modules complete in this genome]
Glycogen degradation, glycogen => glucose-6P (M00855)
Glycogen biosynthesis, glucose-1P => glycogen/starch (M00854)
